Lactobacillus sp. UMNPBX7 (Tjmoutinho/Lactobacillus): Transport
Organism: Lactobacillus sp. UMNPBX7
82 reactions and 52 genes.
The model file names no subsystems; reactions are grouped by the subsystem or pathway that their identifiers have in BiGG, VMH, KEGG or MetaCyc, so a group may be only a fragment of its pathway.

1. hydrogenase (ubiquinone-8: 2 protons) (rxn10118_c), EC 1.18.99.1
   2 H+ [cytosol] + H2 [cytosol] + Ubiquinone-8 [cytosol] → 2 H+ [extracellular] + Ubiquinol-8 [cytosol]
   Genes: 2042040_._3_._peg_._2053

2. L-methionine R-oxide transport via ABC system (rxn05614_c)
   H2O [cytosol] + ATP [cytosol] + L-methionine R-oxide [extracellular] → ADP [cytosol] + Phosphate [cytosol] + H+ [cytosol] + L-methionine R-oxide [cytosol]
   Genes: (2042040_._3_._peg_._1878 or 2042040_._3_._peg_._2012) and 2042040_._3_._peg_._1876

3. Lead (Pb+2) ABC transporter (rxn10344_c)
   H2O [cytosol] + ATP [cytosol] + Pb [cytosol] → ADP [cytosol] + Phosphate [cytosol] + H+ [cytosol] + Pb [extracellular]
   Genes: 2042040_._3_._peg_._1213 or 2042040_._3_._peg_._1366 or 2042040_._3_._peg_._1859 or 2042040_._3_._peg_._1969

4. glycine transport in/out via proton symport (rxn05582_c), EC 2.A.3.1.-
   Glycine [extracellular] + H+ [extracellular] ⇌ Glycine [cytosol] + H+ [cytosol]
   Genes: 2042040_._3_._peg_._1584 or 2042040_._3_._peg_._642

5. salicin transport via PEP:Pyr PTS (rxn05647_c)
   Phosphoenolpyruvate [cytosol] + Salicin [extracellular] ⇌ Pyruvate [cytosol] + Salicin-6P [cytosol]
   Genes: 2042040_._3_._peg_._1991 or 2042040_._3_._peg_._912

6. D-glucosamine transport via PEP:Pyr PTS (rxn05569_c)
   Phosphoenolpyruvate [cytosol] + GLUM [extracellular] ⇌ Pyruvate [cytosol] + D-Glucosamine phosphate [cytosol]
   Genes: 2042040_._3_._peg_._1991 or 2042040_._3_._peg_._912

7. D-fructose transport via PEP:Pyr PTS (rxn05560_c)
   Phosphoenolpyruvate [cytosol] + D-Fructose [extracellular] ⇌ Pyruvate [cytosol] + D-fructose-1-phosphate [cytosol]
   Genes: 2042040_._3_._peg_._1991 or 2042040_._3_._peg_._912

8. mannitol transport via PEP:Pyr PTS (rxn05617_c)
   Phosphoenolpyruvate [cytosol] + D-Mannitol [extracellular] ⇌ Pyruvate [cytosol] + D-mannitol-1-phosphate [cytosol]
   Genes: 2042040_._3_._peg_._1991 or 2042040_._3_._peg_._912

9. maltose transport via PEP:Pyr PTS (rxn05607_c)
   Phosphoenolpyruvate [cytosol] + Maltose [extracellular] ⇌ Pyruvate [cytosol] + maltose-6-phosphate [cytosol]
   Genes: 2042040_._3_._peg_._1991 or 2042040_._3_._peg_._912

10. sucrose transport via PEP:Pyr PTS (rxn05655_c)
   Phosphoenolpyruvate [cytosol] + Sucrose [extracellular] ⇌ Pyruvate [cytosol] + 6-Phosphosucrose [cytosol]
   Genes: 2042040_._3_._peg_._1991 or 2042040_._3_._peg_._912

11. Galactitol transport via PEP:Pyr PTS (rxn05567_c)
   Phosphoenolpyruvate [cytosol] + Dulcose [extracellular] ⇌ Pyruvate [cytosol] + Galactitol 1-phosphate [cytosol]
   Genes: (2042040_._3_._peg_._1991 or 2042040_._3_._peg_._912) and 2042040_._3_._peg_._594

12. N-Acetyl-D-glucosamine transport via PEP:Pyr PTS (rxn05485_c)
   Phosphoenolpyruvate [cytosol] + N-Acetyl-D-glucosamine [extracellular] ⇌ Pyruvate [cytosol] + N-Acetyl-D-glucosamine 6-phosphate [cytosol]
   Genes: 2042040_._3_._peg_._1991 or 2042040_._3_._peg_._912

13. arbutin transport via PEP:Pyr PTS (rxn05501_c)
   Phosphoenolpyruvate [cytosol] + Ursin [extracellular] ⇌ Pyruvate [cytosol] + Arbutin-6P [cytosol]
   Genes: 2042040_._3_._peg_._1991 or 2042040_._3_._peg_._912

14. D-sorbitol transport via PEP:Pyr PTS (rxn10184_c)
   Phosphoenolpyruvate [cytosol] + Sorbitol [extracellular] ⇌ Pyruvate [cytosol] + Sorbitol 6-phosphate [cytosol]
   Genes: 2042040_._3_._peg_._1991 or 2042040_._3_._peg_._912

15. D-mannose transport via PEP:Pyr PTS (rxn05610_c)
   Phosphoenolpyruvate [cytosol] + D-Mannose [extracellular] ⇌ Pyruvate [cytosol] + D-mannose-6-phosphate [cytosol]
   Genes: 2042040_._3_._peg_._1991 or 2042040_._3_._peg_._912

16. D-glucose transport via PEP:Pyr PTS (rxn05226_c)
   D-Glucose [extracellular] + Phosphoenolpyruvate [cytosol] ⇌ Pyruvate [cytosol] + D-glucose-6-phosphate [cytosol]
   Genes: 2042040_._3_._peg_._1991 or 2042040_._3_._peg_._912

17. trehalose transport via PEP:Pyr PTS (rxn02005_c)
   Phosphoenolpyruvate [cytosol] + TRHL [extracellular] ⇌ Pyruvate [cytosol] + Trehalose 6-phosphate [cytosol]
   Genes: 2042040_._3_._peg_._1991 or 2042040_._3_._peg_._912

18. cellobiose transport via PEP:Pyr PTS (rxn05518_c)
   Phosphoenolpyruvate [cytosol] + CELB [extracellular] ⇌ Pyruvate [cytosol] + cellobiose 6-phoshate [cytosol]
   Genes: 2042040_._3_._peg_._827

19. Cadmium-translocating P-type ATPase (rxn05516_c), EC 3.6.3.3, 3.6.3.46, 3.A.3.-.-
   H2O [cytosol] + ATP [cytosol] + Cd2+ [cytosol] → ADP [cytosol] + Phosphate [cytosol] + H+ [cytosol] + Cd2+ [extracellular]
   Genes: 2042040_._3_._peg_._1213 or 2042040_._3_._peg_._1366 or 2042040_._3_._peg_._1859 or 2042040_._3_._peg_._1969

20. H2Ot5 (rxn05319_c)
   H2O [cytosol] → H2O [extracellular]

21. Na+/glutamate symport (rxn05298_c)
   L-Glutamate [extracellular] + Na+ [extracellular] ⇌ L-Glutamate [cytosol] + Na+ [cytosol]
   Genes: 2042040_._3_._peg_._263

22. 4-aminobutyrate/glutamate antiport (rxn10136_c)
   L-Glutamate [extracellular] + GABA [cytosol] ⇌ L-Glutamate [cytosol] + GABA [extracellular]
   Genes: 2042040_._3_._peg_._945 or 2042040_._3_._peg_._946

23. D-gluconate transport via proton symport, reversible (rxn05571_c)
   H+ [extracellular] + GLCN [extracellular] ⇌ H+ [cytosol] + GLCN [cytosol]
   Genes: 2042040_._3_._peg_._1300 or 2042040_._3_._peg_._8

24. Ammonia transport via diffusion (rxn05466_c)
   NH3 [extracellular] ⇌ NH3 [cytosol]
   Genes: 2042040_._3_._peg_._241 or 2042040_._3_._peg_._615

25. arginine/ornithine antiporter (rxn10131_c)
   L-Arginine [extracellular] + Ornithine [cytosol] ⇌ L-Arginine [cytosol] + Ornithine [extracellular]
   Genes: 2042040_._3_._peg_._1037 or 2042040_._3_._peg_._1980 or 2042040_._3_._peg_._1981 or 2042040_._3_._peg_._54 or 2042040_._3_._peg_._979

26. iron (II) transport via ABC system (rxn05555_c)
   H2O [cytosol] + ATP [cytosol] + Fe2+ [extracellular] → ADP [cytosol] + Phosphate [cytosol] + H+ [cytosol] + Fe2+ [cytosol]
   Genes: 2042040_._3_._peg_._324

27. phosphate-transporting ATPase (rxn05145_c), EC 3.6.3.27, 3.A.1.7.-, 7.3.2.1
   H2O [cytosol] + ATP [cytosol] + Phosphate [extracellular] ⇌ ADP [cytosol] + 2 Phosphate [cytosol] + H+ [cytosol]
   Genes: 2042040_._3_._peg_._1743 and 2042040_._3_._peg_._1744 and 2042040_._3_._peg_._1745 and 2042040_._3_._peg_._1746

28. nonpolar-amino-acid-transporting ATPase (rxn05219_c), EC 3.6.3.22
   H2O [cytosol] + ATP [cytosol] + L-Methionine [extracellular] → ADP [cytosol] + Phosphate [cytosol] + L-Methionine [cytosol] + H+ [cytosol]
   Genes: (2042040_._3_._peg_._1878 or 2042040_._3_._peg_._2012) and 2042040_._3_._peg_._1876

29. cytochrome oxidase bo3 (ubiquinol-8: 2.5 protons) (rxn10113_c)
   0.5 O2 [cytosol] + 2.5 H+ [cytosol] + Ubiquinol-8 [cytosol] → H2O [cytosol] + 2.5 H+ [extracellular] + Ubiquinone-8 [cytosol]
   Genes: 2042040_._3_._peg_._2052 and 2042040_._3_._peg_._2053

30. zinc transport via ABC system (rxn05150_c), EC 3.A.1.15.-, 7.2.2.s
   H2O [cytosol] + ATP [cytosol] + Zn2+ [extracellular] → ADP [cytosol] + Phosphate [cytosol] + Zn2+ [cytosol] + H+ [cytosol]
   Genes: 2042040_._3_._peg_._1402

31. D-serine transport via proton symport (rxn05649_c), EC 2.A.3.1.-
   H+ [extracellular] + D-Serine [extracellular] ⇌ H+ [cytosol] + D-Serine [cytosol]
   Genes: 2042040_._3_._peg_._1584 or 2042040_._3_._peg_._642

32. SERt2 (rxn05307_c), EC 2.A.42.-.-
   L-Serine [extracellular] + H+ [extracellular] ⇌ L-Serine [cytosol] + H+ [cytosol]
   Genes: 2042040_._3_._peg_._1584 or 2042040_._3_._peg_._642

33. D-methionine transport via ABC system (rxn05183_c), EC 7.4.2.j
   H2O [cytosol] + ATP [cytosol] + D-Methionine [extracellular] → ADP [cytosol] + Phosphate [cytosol] + H+ [cytosol] + D-Methionine [cytosol]
   Genes: (2042040_._3_._peg_._1878 or 2042040_._3_._peg_._2012) and 2042040_._3_._peg_._1876

34. Xanthine ion-coupled transport (rxn05202_c), EC 2.A.40.-.-
   H+ [extracellular] + XAN [extracellular] ⇌ H+ [cytosol] + XAN [cytosol]
   Genes: 2042040_._3_._peg_._1959

35. riboflavin transport in via proton symport (rxn05645_c)
   H+ [extracellular] + Riboflavin [extracellular] ⇌ H+ [cytosol] + Riboflavin [cytosol]
   Genes: 2042040_._3_._peg_._1337

36. D-alanine transport via proton symport (rxn05494_c), EC 2.A.3.1.-
   H+ [extracellular] + D-Alanine [extracellular] ⇌ H+ [cytosol] + D-Alanine [cytosol]
   Genes: (2042040_._3_._peg_._1584 or 2042040_._3_._peg_._642) or (2042040_._3_._peg_._1584 or 2042040_._3_._peg_._642)

37. D-galactose transport in via proton symport (rxn05566_c)
   H+ [extracellular] + Galactose [extracellular] ⇌ H+ [cytosol] + Galactose [cytosol]
   Genes: 2042040_._3_._peg_._707

38. Na+/malate symporter (rxn05207_c)
   L-Malate [extracellular] + Na+ [extracellular] ⇌ L-Malate [cytosol] + Na+ [cytosol]
   Genes: 2042040_._3_._peg_._72

39. Maltose permease MAL31 (rxn05605_c), EC 2.A.56.-.-
   H+ [extracellular] + L-Malate [extracellular] ⇌ H+ [cytosol] + L-Malate [cytosol]
   Genes: 2042040_._3_._peg_._72

40. L-lysine reversible transport via proton symport (rxn09674_c)
   L-Lysine [extracellular] + H+ [extracellular] ⇌ L-Lysine [cytosol] + H+ [cytosol]
   Genes: 2042040_._3_._peg_._1356

41. ATP phosphohydrolase (ferric-ion-transporting) (rxn05195_c), EC 3.6.3.30, 7.2.2.e
   H2O [cytosol] + ATP [cytosol] + fe3 [extracellular] → ADP [cytosol] + Phosphate [cytosol] + H+ [cytosol] + fe3 [cytosol]

42. Proton sodium antiport (rxn05209_c)
   H+ [cytosol] + Na+ [extracellular] ⇌ H+ [extracellular] + Na+ [cytosol]
   Genes: 2042040_._3_._peg_._1384 or 2042040_._3_._peg_._587 or (2042040_._3_._peg_._1841 and 2042040_._3_._peg_._587)

43. manganese transport in via proton symport (rxn05618_c), EC 2.A.55.-.-
   Mn2+ [extracellular] + H+ [extracellular] → Mn2+ [cytosol] + H+ [cytosol]
   Genes: 2042040_._3_._peg_._2133 or 2042040_._3_._peg_._404

44. cobalt transport in/out via permease (no H+) (rxn10474_c)
   Co2+ [cytosol] ⇌ Co2+ [extracellular]
   Genes: 2042040_._3_._peg_._1957

45. L-methionine S-oxide transport via ABC system (rxn05613_c)
   H2O [cytosol] + ATP [cytosol] + L-Methionine S-oxide [extracellular] → ADP [cytosol] + Phosphate [cytosol] + H+ [cytosol] + L-Methionine S-oxide [cytosol]
   Genes: (2042040_._3_._peg_._1878 or 2042040_._3_._peg_._2012) and 2042040_._3_._peg_._1876

46. chlorideion transport out via diffusion (rxn10473_c)
   Cl- [cytosol] ⇌ Cl- [extracellular]
   Genes: 2042040_._3_._peg_._424

47. Transport of a-ketoglutarate, extracellular (rxn05493_c), EC 2.A.1.6.-
   2-Oxoglutarate [extracellular] + H+ [extracellular] ⇌ 2-Oxoglutarate [cytosol] + H+ [cytosol]
   Genes: 2042040_._3_._peg_._72

48. Mercury (Hg+2) ABC transporter (rxn10343_c)
   H2O [cytosol] + ATP [cytosol] + Hg2+ [cytosol] → ADP [cytosol] + Phosphate [cytosol] + H+ [cytosol] + Hg2+ [extracellular]
   Genes: 2042040_._3_._peg_._1213 or 2042040_._3_._peg_._1366 or 2042040_._3_._peg_._1859 or 2042040_._3_._peg_._1969

49. cytochrome oxidase bd (menaquinol-8: 2 protons) (rxn10806_c)
   0.5 O2 [cytosol] + 2 H+ [cytosol] + Menaquinol 8 [cytosol] → H2O [cytosol] + 2 H+ [extracellular] + Menaquinone 8 [cytosol]
   Genes: 2042040_._3_._peg_._2053 or 2042040_._3_._peg_._2052

50. Hypoxanthine ion-coupled transport (rxn05201_c)
   H+ [extracellular] + HYXN [extracellular] ⇌ H+ [cytosol] + HYXN [cytosol]
   Genes: 2042040_._3_._peg_._943

51. Biotin ABC transporter (rxn05223_c)
   H2O [cytosol] + ATP [cytosol] + BIOT [extracellular] → ADP [cytosol] + Phosphate [cytosol] + H+ [cytosol] + BIOT [cytosol]
   Genes: 2042040_._3_._peg_._1628

52. O2 transport via diffusion (rxn05468_c)
   O2 [extracellular] ⇌ O2 [cytosol]

53. Uracil permease (rxn05197_c), EC 2.A.40.-.-
   H+ [extracellular] + Uracil [extracellular] ⇌ H+ [cytosol] + Uracil [cytosol]
   Genes: 2042040_._3_._peg_._1994

54. ATP phosphohydrolase (polar-amino-acid-importing) (rxn05155_c), EC 3.6.3.21, 7.4.2.1
   H2O [cytosol] + ATP [cytosol] + L-Glutamine [extracellular] → ADP [cytosol] + Phosphate [cytosol] + L-Glutamine [cytosol] + H+ [cytosol]
   Genes: 2042040_._3_._peg_._294

55. Potassium uptake (rxn05206_c), EC 1.A.1.-.-
   K+ [extracellular] ⇌ K+ [cytosol]
   Genes: 2042040_._3_._peg_._1719

56. thiamine transport via ABC system (rxn05177_c), EC 7.6.2.p
   H2O [cytosol] + ATP [cytosol] + Thiamin [extracellular] → ADP [cytosol] + Phosphate [cytosol] + H+ [cytosol] + Thiamin [cytosol]
   Genes: 2042040_._3_._peg_._584 and 2042040_._3_._peg_._585

57. CO2 transporter via diffusion (rxn05467_c)
   CO2 [extracellular] ⇌ CO2 [cytosol]

58. L-tryptophan transport in via proton symport (rxn05663_c), EC 2.A.3.1.-
   L-Tryptophan [extracellular] + H+ [extracellular] → L-Tryptophan [cytosol] + H+ [cytosol]

59. Menaquinone transport (rxn12664_c)
   Menaquinone 7 [extracellular] → Menaquinone 7 [cytosol]

60. calcium transport in/out via proton antiporter (rxn05514_c), EC 2.A.19.-.-
   Ca2+ [extracellular] + H+ [cytosol] → Ca2+ [cytosol] + H+ [extracellular]

61. 4-Hydroxybenzoate transport via proton symport (rxn12549_c)
   H+ [extracellular] + 4-Hydroxybenzoate [extracellular] → H+ [cytosol] + 4-Hydroxybenzoate [cytosol]

62. Heme transport via ABC system (rxn05148_c)
   H2O [cytosol] + ATP [cytosol] + Heme [extracellular] → ADP [cytosol] + Phosphate [cytosol] + Heme [cytosol] + H+ [cytosol]

63. Dephospho-CoA transporter (rxn13781_c)
   2 H+ [extracellular] + Dephospho-CoA [extracellular] → 2 H+ [cytosol] + Dephospho-CoA [cytosol]

64. PHEt6 (rxn05306_c), EC 2.A.3.1.-
   L-Phenylalanine [extracellular] + H+ [extracellular] → L-Phenylalanine [cytosol] + H+ [cytosol]

65. Branched chain amino acid:H+ symporter (Isoleucine) (rxn05244_c)
   H+ [extracellular] + L-Isoleucine [extracellular] → H+ [cytosol] + L-Isoleucine [cytosol]

66. TYRt6 (rxn05301_c), EC 2.A.3.1.-
   H+ [extracellular] + L-Tyrosine [extracellular] → H+ [cytosol] + L-Tyrosine [cytosol]

67. HISt2 (rxn05299_c)
   H+ [extracellular] + L-Histidine [extracellular] → H+ [cytosol] + L-Histidine [cytosol]

68. sulfate transport in via proton symport (rxn05651_c), EC 2.A.53.-.-
   Sulfate [extracellular] + H+ [extracellular] → Sulfate [cytosol] + H+ [cytosol]

69. Octadecanoate transport via proton symport (rxn10161_c)
   H+ [extracellular] + ocdca [extracellular] → H+ [cytosol] + ocdca [cytosol]

70. spermidine transport via ABC system (rxn05175_c), EC 3.6.3.31
   H2O [cytosol] + ATP [cytosol] + Spermidine [extracellular] → ADP [cytosol] + Phosphate [cytosol] + H+ [cytosol] + Spermidine [cytosol]

71. CoA transporter (rxn10832_c)
   CoA [extracellular] → CoA [cytosol]

72. folate transport via proton simport (rxn05255_c)
   H+ [extracellular] + Folate [extracellular] → H+ [cytosol] + Folate [cytosol]

73. oligopeptide-transporting ATPase (rxn05544_c), EC 3.6.3.23, 3.A.1.5.-
   H2O [cytosol] + ATP [cytosol] + Ala-Leu [extracellular] → ADP [cytosol] + Phosphate [cytosol] + H+ [cytosol] + Ala-Leu [cytosol]

74. L-valine transport in via proton symport (rxn05669_c)
   H+ [extracellular] + L-Valine [extracellular] → H+ [cytosol] + L-Valine [cytosol]

75. Branched chain amino acid:H+ symporter (Leucine) (rxn05243_c)
   H+ [extracellular] + L-Leucine [extracellular] → H+ [cytosol] + L-Leucine [cytosol]

76. S-Adenosyl-L-homocysteine transporter (rxn13778_c)
   S-Ribosylhomocysteine [extracellular] → S-Ribosylhomocysteine [cytosol]

77. Guanosine ion-coupled transport (rxn05204_c)
   H+ [extracellular] + Guanosine [extracellular] → H+ [cytosol] + Guanosine [cytosol]

78. NADP transporter (rxn13360_c)
   NADP [extracellular] → NADP [cytosol]

79. Copper transport via ABC system (rxn10481_c)
   H2O [cytosol] + ATP [cytosol] + Cu2+ [extracellular] → ADP [cytosol] + Phosphate [cytosol] + Cu2+ [cytosol] + H+ [cytosol]
   Genes: 2042040_._3_._peg_._1213 or 2042040_._3_._peg_._1366 or 2042040_._3_._peg_._1859 or 2042040_._3_._peg_._1969

80. Copper-transporting ATPase (rxn05528_c), EC 3.6.3.-, 3.6.3.4, 3.A.3.-.-
   H2O [cytosol] + ATP [cytosol] + Cu2+ [cytosol] → ADP [cytosol] + Phosphate [cytosol] + Cu2+ [extracellular] + H+ [cytosol]
   Genes: 2042040_._3_._peg_._1213 or 2042040_._3_._peg_._1366 or 2042040_._3_._peg_._1859 or 2042040_._3_._peg_._1969

81. Mg2+-importing ATPase (rxn10571_c), EC 3.6.3.2, 7.2.2.m
   H2O [cytosol] + ATP [cytosol] + Mg [extracellular] → ADP [cytosol] + Phosphate [cytosol] + H+ [cytosol] + Mg [cytosol]

82. magnesium transport in/out via permease (no H+) (rxn05616_c), EC 1.A.35.-.-
   Mg [cytosol] ⇌ Mg [extracellular]
   Genes: 2042040_._3_._peg_._1957